Glutamate metabolism in Homo sapiens
Subsystem of SYN (opencobra/COBRA.papers), a genome-scale metabolic model of Homo sapiens. It holds 14 reactions and 12 genes.

1. L-Alanine Transaminase (ALATA_L), EC 2.6.1.2
   2-Oxoglutarate + L-Alanine -> Pyruvate + L-Glutamate  (cytosol)
   Genes: GPT or GPT2
   Evidence: PMID 11863375

2. Glutaminase, Mitochondrial (GLUNm), EC 3.5.1.2
   Water + L-Glutamine -> L-Glutamate + Ammonium  (mitochondrion)
   Genes: GLS or GLS2 or GLS2
   Evidence: PMID 10719215, 12579526

3. 4-Aminobutyrate Transaminase, Reversible, Mitochondrial (ABTArm), EC 2.6.19.4
   2-Oxoglutarate + 4-Aminobutanoate <-> L-Glutamate + Succinic Semialdehyde  (mitochondrion)
   Genes: ABAT or ABAT
   Evidence: PMID 10407778, 7721088

4. Glutamate Dehydrogenase (NAD), Mitochondrial (GLUDxm), EC 1.4.1.3
   Water + Nicotinamide Adenine Dinucleotide + L-Glutamate -> Proton + 2-Oxoglutarate + Nicotinamide Adenine Dinucleotide - Reduced + Ammonium  (mitochondrion)
   Genes: GLUD2 or GLUD1
   Evidence: PMID 12324473, 3368458

5. Glutamate Dehydrogenase (NADP), Mitochondrial (GLUDym), EC 1.4.1.4
   Water + Nicotinamide Adenine Dinucleotide Phosphate + L-Glutamate -> Proton + Nicotinamide Adenine Dinucleotide Phosphate - Reduced + 2-Oxoglutarate + Ammonium  (mitochondrion)
   Genes: GLUD2 or GLUD1
   Evidence: PMID 12324473, 3368458

6. Succinate-Semialdehyde:NAD+ Oxidoreductase (r0178), EC 1.2.1.24
   Water + Nicotinamide Adenine Dinucleotide + Succinic Semialdehyde <-> 2 Proton + Nicotinamide Adenine Dinucleotide - Reduced + Succinate  (mitochondrion)
   Genes: ALDH5A1
   Evidence: PMID 3190233, 656447, 7616245, 7814412

7. Succinate-Semialdehyde:NADP+ Oxidoreductase (r0179), EC 1.2.1.16
   Water + Nicotinamide Adenine Dinucleotide Phosphate + Succinic Semialdehyde -> 2 Proton + Nicotinamide Adenine Dinucleotide Phosphate - Reduced + Succinate  (mitochondrion)
   Evidence: PMID 4066712, 7814412

8. Formation of 4-Hydroxy-Butyrate (4OHBUTm), EC 2.3.1.9
   Proton + Nicotinamide Adenine Dinucleotide - Reduced + Succinic Semialdehyde -> Nicotinamide Adenine Dinucleotide + 4-Hydroxy-Butyrate  (mitochondrion)
   Evidence: PMID 9553943, 3126356
   Note: 4-Hydroxybutyric Acid and the Clinical Phenotype of Succinic Semialdehyde Dehydrogenase Deficiency, an Inborn Error of GABA Metabolism. In addition to the previously reported abnormalities, urine extracts from three cases of succinic semialdehyde dehydrogenase deficiency have shown consistently increased amounts of 2,4-dihydroxybutyric acid, and its lactone, and 3-hydroxypropionic acid, metabolites related to the alpha-oxidation of 4-hydroxybutyric acid. Threo- and erythro-4,5-dihydroxyhexanoic acids have also been identified for the first time and probably arise from the reaction of succinic 

9. Glutathione Oxidoreductase (GTHO), EC 1.8.1.7
   Proton + Nicotinamide Adenine Dinucleotide Phosphate - Reduced + Glutathione Disulfide (Oxidized Glutathione) -> Nicotinamide Adenine Dinucleotide Phosphate + 2 Reduced Glutathione  (cytosol)
   Genes: GSR
   Evidence: PMID 10708558
   Note: NCD, TV This EC (1.6.4.2) is obsolete.  The new EC is 1.8.1.7. http://www.genome.ad.jp/dbget-bin/www_bget?ec:1.6.4.2

10. Glutathione Oxidoreductase (GTHOm), EC 1.8.1.7
   Proton + Nicotinamide Adenine Dinucleotide Phosphate - Reduced + Glutathione Disulfide (Oxidized Glutathione) -> Nicotinamide Adenine Dinucleotide Phosphate + 2 Reduced Glutathione  (mitochondrion)
   Genes: GSR
   Evidence: PMID 10708558, 15149466
   Note: NCD, TV This EC (1.6.4.2) is obsolete.  The new EC is 1.8.1.7. http://www.genome.ad.jp/dbget-bin/www_bget?ec:1.6.4.2

11. 1-Pyrroline-5-Carboxylate Dehydrogenase, Mitochondrial (P5CDm), EC 1.5.1.12
   2 Water + Nicotinamide Adenine Dinucleotide + 1-Pyrroline-5-Carboxylate -> Proton + Nicotinamide Adenine Dinucleotide - Reduced + L-Glutamate  (mitochondrion)
   Genes: ALDH4A1 or ALDH4A1
   Evidence: PMID 8621661, 9700195

12. Aspartate Ammonia-Lyase (HMR_3831), EC 4.3.1.1
   L-Aspartate -> Ammonium + Fumarate  (cytosol)
   Genes: FH

13. Glutaminase (HMR_9802), EC 3.5.1.2, 3.5.1.38
   Water + L-Glutamine -> Ammonium + L-Glutamate  (cytosol)
   Genes: GLS2
   Evidence: PMID 11015561, 11130979, 17267261, 6704422
   KEGG R00256

14. N-Acetyl-glutamate acylase (acglua)
   Water + N-Acetyl-L-Glutamate -> L-Glutamate + Acetate  (cytosol)
   Genes: ACY1